# Cardiolipin Biosynthesis CL(10:0/a-15:0/a-17:0/i-18:0) (SMP0179759, PW181451)

Organism: Homo sapiens
Category: Metabolite Pathway / Metabolic

## Summary
Cardiolipin (CL) is an important component of the inner mitochondrial membrane where it constitutes about 20% of the total lipid composition. It is essential for the optimal function of numerous enzymes that are involved in mitochondrial energy metabolism (Wikipedia). Cardiolipin biosynthesis occurs mainly in the mitochondria, but there also exists an alternative synthesis route for CDP-diacylglycerol that takes place in the endoplasmic reticulum. This second route may supplement this pathway. All membrane-localized enzymes are coloured dark green in the image. First, dihydroxyacetone phosphate (or glycerone phosphate) from glycolysis is used by the cytosolic enzyme glycerol-3-phosphate dehydrogenase [NAD(+)] to synthesize sn-glycerol 3-phosphate. Second, the mitochondrial outer membrane enzyme glycerol-3-phosphate acyltransferase esterifies an acyl-group to the sn-1 position of sn-glycerol 3-phosphate to form 1-acyl-sn-glycerol 3-phosphate (lysophosphatidic acid or LPA). Third, the enzyme 1-acyl-sn-glycerol-3-phosphate acyltransferase converts LPA into phosphatidic acid (PA or 1,2-diacyl-sn-glycerol 3-phosphate) by esterifying an acyl-group to the sn-2 position of the glycerol backbone. PA is then transferred to the inner mitochondrial membrane to continue cardiolipin synthesis. Fourth, magnesium-dependent phosphatidate cytidylyltransferase catalyzes the conversion of PA into CDP-diacylglycerol. Fifth, CDP-diacylglycerol--glycerol-3-phosphate 3-phosphatidyltransferase synthesizes phosphatidylglycerophosphate (PGP). Sixth, phosphatidylglycerophosphatase and protein-tyrosine phosphatase dephosphorylates PGP to form phosphatidylglycerol (PG). Last, cardiolipin synthase catalyzes the synthesis of cardiolipin by transferring a phosphatidyl group from a second CDP-diacylglycerol to PG. It requires a divalent metal cation cofactor.

## Proteins
Glycerol-3-phosphate dehydrogenase [NAD(+)], cytoplasmic (GPD1, P21695); 1-Acyl-sn-glycerol-3-phosphate acyltransferase epsilon (AGPAT5, Q9NUQ2); Phosphatidate cytidylyltransferase 2 (CDS2, O95674); CDP-diacylglycerol--glycerol-3-phosphate 3-phosphatidyltransferase, mitochondrial (PGS1, Q32NB8); Phosphatidylglycerophosphatase and protein-tyrosine phosphatase 1 (PTPMT1, Q8WUK0); Cardiolipin synthase (CRLS1, Q9UJA2); Glycerol-3-phosphate acyltransferase

## Genes in the diagram
GPAM

## Metabolites
Anteisopentadecanoyl-CoA; CDP-DG(a-17:0/i-18:0); Coenzyme A; Cytidine monophosphate; Cytidine triphosphate; Decanoyl-CoA; Dihydroxyacetone phosphate; Glycerol 3-phosphate; Hydrogen Ion; LysoPA(10:0/0:0); NAD; NADH; PA(10:0/a-15:0); PG(16:0/16:0); Phosphate; Pyrophosphate; Water

## Reactions among these elements
1. Dihydroxyacetone phosphate + NADH => Glycerol 3-phosphate + NAD; enzyme: Glycerol-3-phosphate dehydrogenase [NAD(+)], cytoplasmic (GPD1)
2. Decanoyl-CoA + Glycerol 3-phosphate => Coenzyme A + LysoPA(10:0/0:0); enzyme: Glycerol-3-phosphate acyltransferase (GPAM), glycerol-3-phosphate acyltransferase
3. LysoPA(10:0/0:0) + Anteisopentadecanoyl-CoA => Coenzyme A + PA(10:0/a-15:0); enzyme: 1-Acyl-sn-glycerol-3-phosphate acyltransferase epsilon

## References
PMID 16678169, PMID 21173190, PMID 22409430, PMID 16460752, PMID 24549054, PMID 7772607, PMID 14702039, PMID 17974005